Glutamate metabolism in Shigella sonnei 4822 66
Subsystem of AGORA2 Shigella sonnei 4822 66, a genome-scale metabolic model of Shigella sonnei 4822 66, version 2.01. It holds 11 reactions and 16 genes.

1. glutamate racemase (GLUR), EC 5.1.1.3
   D-Glutamate <=> L-glutamate  (cytosol)
   Genes: 766164.3.4315.peg

2. 4-aminobutyrate transaminase (ABTAr), EC 2.6.1.19
   4-Aminobutanoate + 2-Oxoglutarate <=> L-glutamate + Succinic semialdehyde  (cytosol)
   Genes: BD96_RS08590

3. L-Alanine Transaminase (ALATA_L), EC 2.6.1.2
   2-Oxoglutarate + L-alanine <=> L-glutamate + Pyruvate  (cytosol)
   Genes: 766164.3.2379.peg

4. Glutamine Synthetase (GLNS), EC 6.3.1.2
   ATP + L-glutamate + Ammonium => ADP + L-glutamine + H+ + phosphate  (cytosol)
   Genes: 766164.3.4206_18.peg

5. glutaminase (GLUN), EC 1.4.1.13, 1.4.7.1, 3.5.1.2, 3.5.1.38, 4.3.3.6, 6.3.4.2, 6.3.5.2, 6.3.5.4, 6.3.5.5
   L-glutamine + H2O => L-glutamate + Ammonium  (cytosol)
   Genes: 766164.3.1693.peg or 766164.3.490.peg

6. Glutamate Decarboxylase (GLUDC), EC 4.1.1.15
   L-glutamate + H+ => 4-Aminobutanoate + CO2  (cytosol)
   Genes: BD96_RS13410 or BD96_RS04950

7. glutamate dehydrogenase (NADP) (GLUDy), EC 1.4.1.4
   L-glutamate + H2O + NADP+ <=> 2-Oxoglutarate + H+ + NADPH + Ammonium  (cytosol)
   Genes: 766164.3.1457_8.peg

8. L-Glutamate:NADP+ oxidoreductase (transaminating) (GLUOX), EC 1.4.1.13
   2 L-glutamate + NADP+ <=> 2-Oxoglutarate + L-glutamine + H+ + NADPH  (cytosol)
   Genes: BD96_RS05950 and (BD96_RS08750 or BD96_RS05945)

9. glutamate synthase (NADH2) (GLUSx), EC 1.4.1.13
   2-Oxoglutarate + L-glutamine + H+ + NADH => 2 L-glutamate + NAD+  (cytosol)
   Genes: 766164.3.2595_2.peg or 766164.3.3484_1.peg or 766164.3.3485_2.peg

10. 1-pyrroline-5-carboxylate dehydrogenase (P5CD), EC 1.5.1.12
   1-Pyrroline-5-carboxylate + 2 H2O + NAD+ => L-glutamate + H+ + NADH  (cytosol)
   Genes: BD96_RS16025

11. 1-pyrroline-5-carboxylate dehydrogenase (PUTA3), EC 1.5.1.12
   L-Glutamate 5-semialdehyde + H2O + NAD+ => L-glutamate + 2 H+ + NADH  (cytosol)
   Genes: BD96_RS16025